One subsystem of Core_model_1_0_0_alpha (Subasree514/Flux_Simulations), a genome-scale metabolic model of an organism or community that the file does not name: 3 reactions.

1. RXN-1826:starch phosphorylase, EC 2.4.1.1
   Pi + STARCH => GLC-1-P  (plastid)

2. RXN-1827:NIL, EC 3.2.1.2
   2 STARCH + H2O => MALTOSE  (plastid)

3. RXN-2141:NIL, EC 3.2.1.20
   MALTOSE + H2O => 2 beta-D-Glucose  (plastid)

Subsystem: starchdegradation